Pentose phosphate pathway in Massilia sp. BSC265
Subsystem of 1549812.0 (lanl/friendlyNets), a genome-scale metabolic model of Massilia sp. BSC265. It holds 17 reactions and 19 genes.
The model file names no subsystems; reactions are grouped by the subsystem or pathway that their identifiers have in BiGG, VMH, KEGG or MetaCyc, so a group may be only a fragment of its pathway.

- beta-D-Glucose + NAD ⇌ Gluconolactone + NADH + H+ in the cytosol. beta-D-Glucose:NAD+ 1-oxoreductase (EC 1.1.1.118, 1.1.1.47), encoded by KFI08101.1.
- NADP + beta-D-Glucose ⇌ NADPH + H+ + Gluconolactone in the cytosol. beta-D-Glucose:NADP+ 1-oxoreductase (EC 1.1.1.119, 1.1.1.47), encoded by KFI08101.1.
- H2O + Gluconolactone → H+ + GLCN in the cytosol. D-Glucono-1,5-lactone lactonohydrolase (EC 3.1.1.17), encoded by KFI06991.1 or KFI08121.1 or KFI05994.1 or KFI08388.1.
- ATP + GLCN → ADP + H+ + 6-Phospho-D-gluconate in the cytosol. ATP:D-Gluconate 6-phosphotransferase (EC 2.7.1.12), encoded by KFI06929.1.
- 6-Phospho-D-gluconate → H2O + 2-Keto-3-deoxy-6-phosphogluconate in the cytosol. 6-Phospho-D-gluconate hydro-lyase(2-dehydro-3-deoxy-6-phospho-D-gluconate-forming) (EC 4.2.1.12), encoded by KFI06989.1.
- 2-Keto-3-deoxy-6-phosphogluconate ⇌ Pyruvate + Glyceraldehyde3-phosphate in the cytosol. 2-dehydro-3-deoxy-D-gluconate-6-phosphate D-glyceraldehyde-3-phosphate-lyase (EC 4.1.2.-, 4.1.2.14), encoded by KFI06988.1.
- Glyceraldehyde3-phosphate + Sedoheptulose7-phosphate ⇌ D-fructose-6-phosphate + D-Erythrose4-phosphate in the cytosol. sedoheptulose-7-phosphate:D-glyceraldehyde-3-phosphate glyceronetransferase (EC 2.2.1.2), encoded by KFI06995.1.
- deoxyribose-5-phosphate ⇌ Acetaldehyde + Glyceraldehyde3-phosphate in the cytosol. 2-deoxy-D-ribose-5-phosphate acetaldehyde-lyase (D-glyceraldehyde-3-phosphate-forming) (EC 4.1.2.4), encoded by KFI07212.1 or KFI05459.1.
- Glyceraldehyde3-phosphate + Sedoheptulose7-phosphate ⇌ ribose-5-phosphate + D-Xylulose5-phosphate in the cytosol. Sedoheptulose-7-phosphate:D-glyceraldehyde-3-phosphate glycolaldehyde transferase (EC 2.2.1.1), encoded by KFI07272.1.
- ribose-5-phosphate ⇌ D-Ribulose5-phosphate in the cytosol. D-ribose-5-phosphate aldose-ketose-isomerase (EC 5.3.1.6), encoded by KFI06983.1.
- D-Ribulose5-phosphate ⇌ D-Xylulose5-phosphate in the cytosol. D-Ribulose-5-phosphate 3-epimerase (EC 5.1.3.1), encoded by KFI09052.1.
- ATP + ribose-5-phosphate ⇌ AMP + H+ + PRPP in the cytosol. ATP:D-ribose-5-phosphate diphosphotransferase (EC 2.7.6.1), encoded by KFI08017.1 or KFI08286.1.
- Ribose 1-phosphate ⇌ ribose-5-phosphate in the cytosol. D-Ribose 1,5-phosphomutase (EC 5.4.2.2, 5.4.2.7), encoded by KFI07211.1.
- 6-Phospho-D-gluconate → 2-Dehydro-3-deoxy-D-galactonate 6-phosphate + H2O in the cytosol. 6-Phospho-D-gluconate hydro-lyase(2-dehydro-3-deoxy-6-phospho-D-gluconate-forming) (EC 4.2.1.12), encoded by KFI06989.1.
- 2-keto-3-deoxygluconate + ATP → ADP + H+ + 2-Keto-3-deoxy-6-phosphogluconate in the cytosol. ATP:2-dehydro-3-deoxy-D-gluconate 6-phosphotransferase (EC 2.7.1.178, 2.7.1.45), encoded by KFI08827.1.
- ATP + Glycerate → ADP + H+ + 2-Phospho-D-glycerate in the cytosol. ATP:(R)-glycerate 2-phosphotransferase (EC 2.7.1.-, 2.7.1.165, 2.7.1.31), encoded by KFI05401.1.
- deoxyribose-1-phosphate ⇌ deoxyribose-5-phosphate in the cytosol. 2-Deoxy-D-ribose 1-phosphate 1,5-phosphomutase (EC 5.4.2.7), encoded by KFI07211.1.

Genes: KFI08101.1, KFI06988.1, KFI06983.1, KFI06989.1, KFI08827.1, KFI09052.1, KFI05401.1, KFI06995.1, KFI07211.1, KFI07212.1, KFI05459.1, KFI08017.1, KFI08286.1, KFI07272.1, KFI06929.1, KFI06991.1, KFI08121.1, KFI05994.1, KFI08388.1